Pyrimidine synthesis in Helicobacter pylori Hp A 5
Subsystem of AGORA2 Helicobacter pylori Hp A 5, a genome-scale metabolic model of Helicobacter pylori Hp A 5, version 2.01. It holds 9 reactions and 11 genes.
Reactions are grouped by the subsystem they have in other AGORA2 strains.

- 2 ATP + L-glutamine + H2O + Bicarbonate -> 2 ADP + Carbamoyl phosphate + L-glutamate + 2 H+ + phosphate in the cytoplasm. Carbamoyl-Phosphate Synthase (Glutamine-Hydrolysing) (EC 6.3.5.5), encoded by 992033.3.1244_4.peg or 992033.3.1546_1.peg. Rhea 18636; KEGG R00575; MetaNetX MNXR96485.
- L-aspartate + Carbamoyl phosphate -> N-Carbamoyl-L-aspartate + H+ + phosphate in the cytoplasm. aspartate carbamoyltransferase (EC 2.1.3.2), encoded by 992033.3.468_5.peg. Rhea 20016; KEGG R01397; MetaNetX MNXR96080.
- (S)-dihydroorotate + H2O <-> N-Carbamoyl-L-aspartate + H+ in the cytoplasm. Dihydroorotase (EC 3.5.2.3), encoded by 992033.3.764_6.peg. Rhea 24299; KEGG R01993; MetaNetX MNXR97428.
- ATP + L-glutamine + H2O + UTP -> ADP + CTP + L-glutamate + 2 H+ + phosphate in the cytoplasm. CTP Synthase (Glutamine) (EC 6.3.4.2), encoded by 992033.3.450_19.peg. Rhea 26429; KEGG R00573; MetaNetX MNXR96945.
- (S)-dihydroorotate + Ubiquinone-8 -> Orotate + Ubiquinol-8 in the cytoplasm. dihydoorotic acid dehydrogenase (quinone8) (EC 1.3.5.2), encoded by 992033.3.542_7.peg. MetaNetX MNXR68704.
- Orotate + 5-Phospho-alpha-D-ribose 1-diphosphate -> Orotidine 5-phosphate + Diphosphate in the cytoplasm. Orotidine-5-phosphate pyrophosphate phosphoribosyltransferase (EC 2.4.2.10), encoded by 992033.3.1267_13.peg. MetaNetX MNXR69599.
- H+ + Orotidine 5-phosphate -> CO2 + UMP in the cytoplasm. Orotidine-5-Phosphate Decarboxylase (EC 4.1.1.23), encoded by 992033.3.92_14.peg. Rhea 11599; KEGG R00965; MetaNetX MNXR102190.
- (S)-dihydroorotate + Menaquinone 8 -> Menaquinol 8 + Orotate in the cytoplasm. dihydroorotic acid (menaquinone-8) (EC 1.3.5.2), encoded by 992033.3.542_7.peg. MetaNetX MNXR26702.
- alpha-D-Ribose 5-phosphate + uracil <-> H2O + Pseudouridine 5-phosphate in the cytoplasm. yUMP synthetase (EC 4.2.1.70), encoded by (AYS52_RS02805 and unknown genes and AYS52_RS04435 and unknown gene and AYS52_RS07025 and unknown gene). MetaNetX MNXR70083.

Genes: 992033.3.468_5.peg, 992033.3.1244_4.peg, 992033.3.1546_1.peg, 992033.3.450_19.peg, 992033.3.542_7.peg, 992033.3.764_6.peg, 992033.3.92_14.peg, 992033.3.1267_13.peg, AYS52_RS02805, AYS52_RS04435, AYS52_RS07025